Path2Models BMID000000140690: genome-scale metabolic model of Planctomyces limnophilus (strain ATCC 43296 / DSM 3776 / IFAM 1008 / 290)
Generated automatically from KEGG and MetaCyc with the SuBliMinaL Toolbox for the Path2Models project (PMID 24180668). The file also holds 931 placeholder transport steps without genes, one for each metabolite, which are not listed.

The model has 865 reactions, 1804 metabolites and 505 genes. Metabolites by compartment: intracellular 886, extracellular 885, biomass 33.
The model assigns no subsystems; reactions are grouped by the KEGG pathway of their KEGG reaction, so a group may be only a fragment of its pathway. Arrows are two-way because the pipeline did not curate directions.

Subsystems (reactions, genes):
- Purine metabolism: 74, 47
- Fatty acid biosynthesis: 43, 19
- Arginine and proline metabolism: 42, 30
- Glycolysis / Gluconeogenesis: 40, 32
- Pyrimidine metabolism: 40, 33
- Pyruvate metabolism: 33, 31
- Cysteine and methionine metabolism: 31, 22
- Methane metabolism: 27, 31
- Amino sugar and nucleotide sugar metabolism: 27, 29
- Phenylalanine, tyrosine and tryptophan biosynthesis: 27, 18
- Alanine, aspartate and glutamate metabolism: 26, 25
- Citrate cycle (TCA cycle): 25, 19
- Glycine, serine and threonine metabolism: 24, 25
- Valine, leucine and isoleucine biosynthesis: 24, 12
- Aminoacyl-tRNA biosynthesis: 24, 27
- Carbon fixation pathways in prokaryotes: 21, 29
- Carbon fixation in photosynthetic organisms: 20, 19
- Pentose phosphate pathway: 20, 20
- Reactions with no subsystem: 19, 28
- Glyoxylate and dicarboxylate metabolism: 19, 22
- One carbon pool by folate: 19, 11
- Folate biosynthesis: 19, 16
- Porphyrin and chlorophyll metabolism: 19, 18
- Starch and sucrose metabolism: 17, 20
- Pantothenate and CoA biosynthesis: 16, 15
- Glycerophospholipid metabolism: 16, 14
- Fructose and mannose metabolism: 15, 13
- Ubiquinone and other terpenoid-quinone biosynthesis: 15, 10
- Terpenoid backbone biosynthesis: 15, 10
- Nicotinate and nicotinamide metabolism: 15, 10
- Biotin metabolism: 15, 15
- Glutathione metabolism: 14, 9
- Nitrogen metabolism: 14, 14
- Peptidoglycan biosynthesis: 14, 10
- Lipopolysaccharide biosynthesis: 14, 11
- Lysine biosynthesis: 13, 13
- Tyrosine metabolism: 13, 6
- Sulfur metabolism: 12, 13
- Histidine metabolism: 12, 13
- Valine, leucine and isoleucine degradation: 11, 8
- Pentose and glucuronate interconversions: 11, 10
- Galactose metabolism: 10, 9
- Chlorocyclohexane and chlorobenzene degradation: 10, 2
- Tryptophan metabolism: 10, 5
- Phenylalanine metabolism: 9, 9
- Selenocompound metabolism: 9, 6
- Riboflavin metabolism: 9, 5
- Streptomycin biosynthesis: 8, 10
- Chloroalkane and chloroalkene degradation: 8, 3
- Propanoate metabolism: 7, 10
- Biosynthesis of unsaturated fatty acids: 7, 11
- Glycerolipid metabolism: 7, 6
- Thiamine metabolism: 7, 7
- Carotenoid biosynthesis: 7, 2
- D-Glutamine and D-glutamate metabolism: 6, 9
- Lipoic acid metabolism: 6, 4
- Inositol phosphate metabolism: 5, 3
- Ascorbate and aldarate metabolism: 5, 4
- Cyanoamino acid metabolism: 5, 5
- C5-Branched dibasic acid metabolism: 5, 7
- Butanoate metabolism: 5, 9
- beta-Alanine metabolism: 5, 4
- Taurine and hypotaurine metabolism: 4, 6
- Polycyclic aromatic hydrocarbon degradation: 4, 2
- Polyketide sugar unit biosynthesis: 4, 5
- Vitamin B6 metabolism: 4, 4
- Fatty acid degradation: 3, 3
- Glucosinolate biosynthesis: 3, 2
- Lysine degradation: 3, 3
- Isoquinoline alkaloid biosynthesis: 3, 3
- Arachidonic acid metabolism: 3, 2
- Phenylpropanoid biosynthesis: 3, 1
- Tropane, piperidine and pyridine alkaloid biosynthesis: 2, 2
- Benzoate degradation: 2, 2
- Fluorobenzoate degradation: 2, 1
- Phosphonate and phosphinate metabolism: 2, 2
- Sphingolipid metabolism: 2, 7
- Toluene degradation: 2, 1
- Naphthalene degradation: 2, 1
- Sesquiterpenoid and triterpenoid biosynthesis: 2, 3
- Caprolactam degradation: 2, 2
- Primary bile acid biosynthesis: 2, 2
- Novobiocin biosynthesis: 1, 2
- Dioxin degradation: 1, 1
- Xylene degradation: 1, 1
- Benzoxazinoid biosynthesis: 1, 1
- Butirosin and neomycin biosynthesis: 1, 2
- Biosynthesis of vancomycin group antibiotics: 1, 2
- D-Alanine metabolism: 1, 1
- Tetracycline biosynthesis: 1, 4
- Aflatoxin biosynthesis: 1, 4
- Penicillin and cephalosporin biosynthesis: 1, 1
- Zeatin biosynthesis: 1, 1
- N-Glycan biosynthesis: 1, 1
- Biosynthesis of ansamycins: 1, 2
- Limonene and pinene degradation: 1, 1
- Aminobenzoate degradation: 1, 2

Biomass reaction BIOMASS_REACTION: glycine + L-tyrosine zwitterion + L-aspartate(1-) + L-lysinium(1+) + L-threonine zwitterion + L-isoleucine zwitterion + L-leucine zwitterion + L-valine zwitterion + L-argininium(1+) + L-asparagine zwitterion + glutamate(1-) + L-glutamine zwitterion + L-proline + L-histidine zwitterion + L-alanine zwitterion + L-serine + L-cysteine zwitterion + L-methionine zwitterion + L-phenylalanine + L-tryptophan zwitterion + AMP + GMP(3-) + CMP + UMP(2-) + dAMP + dGMP(2-) + dCMP(2-) + dTMP + glycogen + ATP => ADP + phosphate + biomass